iCN718 strain model 470.2673: Intracellular source/sink
Organism: Acinetobacter baumannii strain 470.2673
1 reaction.

Boundary reactions, cytosol, enters the system: Acyl carrier protein.